Cardiolipin Biosynthesis CL(16:0/16:0/20:4(5Z,8Z,11Z,14Z)/18:1(11Z)) (SMP0068467, PW069480)

Organism: Mus musculus
Category: Metabolic

Steps:
1. NADH + Dihydroxyacetone phosphate + Hydrogen Ion => NAD + Glycerol 3-phosphate; catalysed by Glycerol-3-phosphate dehydrogenase [NAD(+)], cytoplasmic (Gpd1)
2. Palmityl-CoA + Glycerol 3-phosphate => Coenzyme A + LPA(16:0/0:0); catalysed by Glycerol-3-phosphate acyltransferase 1, mitochondrial (Gpam)
3. Palmityl-CoA + LPA(16:0/0:0) => Coenzyme A + PA(16:0/16:0); catalysed by 1-acyl-sn-glycerol-3-phosphate acyltransferase epsilon (Agpat5)
4. Transport: PA(16:0/16:0) [Mitochondrial Outer Membrane] => PA(16:0/16:0) [Mitochondrial Inner Membrane]
5. Cytidine triphosphate + PA(16:0/16:0) => Pyrophosphate + CDP-DG(16:0/16:0); catalysed by Phosphatidate cytidylyltransferase 2 (Cds2); EC 2.7.7.41
6. Glycerol 3-phosphate + CDP-DG(16:0/16:0) => Cytidine monophosphate + PGP(16:0/16:0); catalysed by CDP-diacylglycerol--glycerol-3-phosphate 3-phosphatidyltransferase, mitochondrial (Pgs1); EC 2.7.8.5
7. Water + PGP(16:0/16:0) => PG(16:0/16:0) + Phosphate; catalysed by Phosphatidylglycerophosphatase and protein-tyrosine phosphatase 1 (Ptpmt1)
8. CDP-DG(20:4(5Z,8Z,11Z,14Z)/18:1(11Z)) + PG(16:0/16:0) => Cytidine monophosphate + CL(16:0/16:0/20:4(5Z,8Z,11Z,14Z)/18:1(11Z)); catalysed by Cardiolipin synthase (CMP-forming) (Crls1)

Linked pathways:
Glycolysis via Dihydroxyacetone phosphate

Proteins:
Glycerol-3-phosphate acyltransferase 1, mitochondrial (Gpam, Q61586); Phosphatidylglycerophosphatase and protein-tyrosine phosphatase 1 (Ptpmt1, Q66GT5); CDP-diacylglycerol--glycerol-3-phosphate 3-phosphatidyltransferase, mitochondrial (Pgs1, Q8BHF7); Phosphatidate cytidylyltransferase 2 (Cds2, Q99L43); 1-acyl-sn-glycerol-3-phosphate acyltransferase epsilon (Agpat5, Q9D1E8); Cardiolipin synthase (CMP-forming) (Crls1, Q80ZM8); Glycerol-3-phosphate dehydrogenase [NAD(+)], cytoplasmic (Gpd1, P13707)

Metabolites:
CDP-DG(16:0/16:0); CDP-DG(20:4(5Z,8Z,11Z,14Z)/18:1(11Z)); CL(16:0/16:0/20:4(5Z,8Z,11Z,14Z)/18:1(11Z)); Coenzyme A; Cytidine monophosphate; Cytidine triphosphate; Dihydroxyacetone phosphate; Glycerol 3-phosphate; Hydrogen Ion; LPA(16:0/0:0); NAD; NADH; PA(16:0/16:0); PG(16:0/16:0); PGP(16:0/16:0); Palmityl-CoA; Phosphate; Pyrophosphate; Water

Summary:
Cardiolipin (CL) is an important component of the inner mitochondrial membrane where it constitutes about 20% of the total lipid composition. It is essential for the optimal function of numerous enzymes that are involved in mitochondrial energy metabolism (Wikipedia). Cardiolipin biosynthesis occurs mainly in the mitochondria, but there also exists an alternative synthesis route for CDP-diacylglycerol that takes place in the endoplasmic reticulum. This second route may supplement this pathway. All membrane-localized enzymes are coloured dark green in the image. First, dihydroxyacetone phosphate (or glycerone phosphate) from glycolysis is used by the cytosolic enzyme glycerol-3-phosphate dehydrogenase [NAD(+)] to synthesize sn-glycerol 3-phosphate. Second, the mitochondrial outer membrane enzyme glycerol-3-phosphate acyltransferase esterifies an acyl-group to the sn-1 position of sn-glycerol 3-phosphate to form 1-acyl-sn-glycerol 3-phosphate (lysophosphatidic acid or LPA). Third, the enzyme 1-acyl-sn-glycerol-3-phosphate acyltransferase converts LPA into phosphatidic acid (PA or 1,2-diacyl-sn-glycerol 3-phosphate) by esterifying an acyl-group to the sn-2 position of the glycerol backbone. PA is then transferred to the inner mitochondrial membrane to continue cardiolipin synthesis. Fourth, magnesium-dependent phosphatidate cytidylyltransferase catalyzes the conversion of PA into CDP-diacylglycerol. Fifth, CDP-diacylglycerol--glycerol-3-phosphate 3-phosphatidyltransferase synthesizes phosphatidylglycerophosphate (PGP). Sixth, phosphatidylglycerophosphatase and protein-tyrosine phosphatase dephosphorylates PGP to form phosphatidylglycerol (PG). Last, cardiolipin synthase catalyzes the synthesis of cardiolipin by transferring a phosphatidyl group from a second CDP-diacylglycerol to PG. It requires a divalent metal cation cofactor.